KpSC_pan_metabolic_model_v2 (lazzarigioele/paper_gempipe): Phenylalanine, tyrosine and tryptophan biosynthesis
Organism: Klebsiella pneumoniae subsp. pneumoniae MGH 78578
6 reactions and 8 genes.
The model file names no subsystems; reactions are grouped by the subsystem or pathway that their identifiers have in BiGG, VMH, KEGG or MetaCyc, so a group may be only a fragment of its pathway.

- L-Aspartate + Prephenate -> L-Arogenate + Oxaloacetate in the cytosol. 2-oxoglutarate aminotransferase, encoded by tyrB [KPN_04441] or KPN_01365.
- L-Arogenate + H+ -> CO2 + H2O + L-Phenylalanine in the cytosol. L-Arogenate hydro-lyase (decarboxylating; L-phenylalanine-forming) (EC 4.2.1.51, 4.2.1.91), encoded by pheA [KPN_02920].
- Chorismate + Ammonium -> Anthranilate + H2O + H+ + Pyruvate in the cytosol. Anthranilate synthase 2 (EC 4.1.3.27), encoded by trpE [KPN_01257] and (pabA [KPN_03746] or trpD [KPN_01256]).
- D-Fructose 1,6-bisphosphate + Methylglyoxal -> 6-deoxy-5-ketofructose 1-phosphate + Glyceraldehyde 3-phosphate in the cytosol. 6 deoxy 5 ketofructose 1 phosphate synthase 2 (from fdp) (EC 2.2.1.11), encoded by Klebsiella_pneumoniae_KSB1_7J_03739.
- Tripeptide derivated from pqq biosynthesis Pyrroloquinoline-quinone + Shikimate <-> 3-Dehydroshikimate + Reduced pyrroloquinoline-quinone in the cytosol. Pyrroloquinoline-quinone 3-oxidoreductase (Shikimate), encoded by KPN_01951.
- Tripeptide derivated from pqq biosynthesis Pyrroloquinoline-quinone + Quinate -> 3-Dehydroquinate + Reduced pyrroloquinoline-quinone in the cytosol. Quinate dehydrogenase pyrroloquinoline quinone (EC 1.1.5.8, 1.1.99.25), encoded by KPN_01951.

Genes: tyrB, KPN_01365, trpE, pabA, trpD, pheA, Klebsiella_pneumoniae_KSB1_7J_03739, KPN_01951